Pentose phosphate pathway in Yarrowia lipolytica
Subsystem of v4.1.2 (Halion1/dFBA-Y.lipo), a genome-scale metabolic model of Yarrowia lipolytica. It holds 21 reactions and 20 genes.

1. D-fructose 1-phosphate D-glyceraldehyde-3-phosphate-lyase, EC 4.1.2.13
   D-fructose 1-phosphate ⇌ D-glyceraldehyde + dihydroxyacetone phosphate  (cytoplasm)
   Genes: YALI0E26004g
   Note: Reaction included due to orthology and bidirectional BLAST with S. cerevisiae gene, added by getModelFromHomology

2. fructose-bisphosphate aldolase, EC 4.1.2.13
   D-fructose 1,6-bisphosphate ⇌ dihydroxyacetone phosphate + glyceraldehyde 3-phosphate  (cytoplasm)
   Genes: YALI0E26004g
   Evidence: PMID 8435847
   Note: Reaction included due to orthology and bidirectional BLAST with S. cerevisiae gene, added by getModelFromHomology

3. sedoheptulose 1,7-bisphosphate D-glyceraldehyde-3-phosphate-lyase, EC 4.1.2.13
   sedoheptulose 1,7-bisphosphate ⇌ D-erythrose 4-phosphate + dihydroxyacetone phosphate  (cytoplasm)
   Genes: YALI0E26004g
   Note: Reaction included due to orthology and bidirectional BLAST with S. cerevisiae gene, added by getModelFromHomology

4. transaldolase, EC 2.2.1.2
   glyceraldehyde 3-phosphate + sedoheptulose 7-phosphate ⇌ D-erythrose 4-phosphate + D-fructose 6-phosphate  (cytoplasm)
   Genes: YALI0F15587g
   Evidence: PMID 8300619
   Note: Reaction included due to orthology and bidirectional BLAST with S. cerevisiae gene, added by getModelFromHomology

5. transketolase 2, EC 2.2.1.1
   D-erythrose 4-phosphate + D-xylulose 5-phosphate ⇌ D-fructose 6-phosphate + glyceraldehyde 3-phosphate  (cytoplasm)
   Genes: YALI0E06479g
   Note: Reaction included due to orthology and bidirectional BLAST with S. cerevisiae gene, added by getModelFromHomology

6. glucose-6-phosphate isomerase, EC 5.3.1.9
   D-glucose 6-phosphate ⇌ D-fructose 6-phosphate  (cytoplasm)
   Genes: YALI0F07711g
   Evidence: PMID 8435847
   Note: Reaction included due to orthology and bidirectional BLAST with S. cerevisiae gene, added by getModelFromHomology

7. phosphofructokinase, EC 2.7.1.11
   ATP + D-fructose 6-phosphate → ADP + D-fructose 1,6-bisphosphate + H+  (cytoplasm)
   Genes: YALI0D16357g and YALI0D16357g
   Evidence: PMID 3007939
   Note: Reaction included due to bidirectional BLAST with S. cerevisiae gene, added by getModelFromHomology

8. fructose-bisphosphatase, EC 3.1.3.11
   D-fructose 1,6-bisphosphate + H2O → D-fructose 6-phosphate + phosphate  (cytoplasm)
   Genes: YALI0A15972g
   Note: Reaction included due to orthology and bidirectional BLAST with S. cerevisiae gene, added by getModelFromHomology

9. transketolase 1, EC 2.2.1.1
   D-xylulose 5-phosphate + ribose-5-phosphate ⇌ glyceraldehyde 3-phosphate + sedoheptulose 7-phosphate  (cytoplasm)
   Genes: YALI0E06479g
   Evidence: PMID 8268320
   Note: Reaction included due to orthology and bidirectional BLAST with S. cerevisiae gene, added by getModelFromHomology

10. phosphofructokinase (s7p), EC 2.7.1.11
   ATP + sedoheptulose 7-phosphate → ADP + H+ + sedoheptulose 1,7-bisphosphate  (cytoplasm)
   Genes: YALI0D16357g and YALI0D16357g
   Note: Reaction included due to bidirectional BLAST with S. cerevisiae gene, added by getModelFromHomology

11. deoxyribokinase, EC 2.7.1.15
   ATP + 2-deoxy-D-ribose → ADP + H+ + 2-deoxy-D-ribose 5-phosphate  (cytoplasm)
   Genes: YALI0B14927g
   Note: Reaction curated in iYali4.0

12. glucose 6-phosphate dehydrogenase, EC 1.1.1.49
   D-glucose 6-phosphate + NADP(+) → 6-O-phosphono-D-glucono-1,5-lactone + H+ + NADPH  (cytoplasm)
   Genes: YALI0E22649g
   Evidence: PMID 2269430
   Note: Reaction included due to orthology and bidirectional BLAST with S. cerevisiae gene, added by getModelFromHomology

13. 6-phosphogluconolactonase, EC 3.1.1.31
   6-O-phosphono-D-glucono-1,5-lactone + H2O → 6-phospho-D-gluconate + H+  (cytoplasm)
   Genes: YALI0C19085g or YALI0E11671g
   Evidence: PMID 14454532

14. phosphogluconate dehydrogenase, EC 1.1.1.44
   6-phospho-D-gluconate + NADP(+) → CO2 + D-ribulose 5-phosphate + NADPH  (cytoplasm)
   Genes: YALI0B15598g
   Evidence: PMID 24626
   Note: Reaction included due to orthology and bidirectional BLAST with S. cerevisiae gene, added by getModelFromHomology

15. ribose-5-phosphate isomerase, EC 5.3.1.6
   D-ribulose 5-phosphate ⇌ ribose-5-phosphate  (cytoplasm)
   Genes: YALI0B06941g
   Evidence: PMID 9763699
   Note: Reaction included due to bidirectional BLAST with S. cerevisiae gene, added by getModelFromHomology

16. phosphopentomutase, EC 5.4.2.2, 5.4.2.7
   alpha-D-ribose 1-phosphate ⇌ ribose-5-phosphate  (cytoplasm)
   Genes: YALI0E02090g or YALI0E02244g
   Note: Reaction included due to orthology and bidirectional BLAST with S. cerevisiae gene, added by getModelFromHomology

17. phosphoribosylpyrophosphate synthetase, EC 2.7.6.1
   ATP + ribose-5-phosphate → AMP + H+ + PRPP  (cytoplasm)
   Genes: (YALI0E32351g and YALI0B00836g) or (YALI0F25047g and YALI0B13552g)
   Evidence: PMID 10212224
   Note: Reaction included due to orthology and bidirectional BLAST with S. cerevisiae gene, added by getModelFromHomology, manual curated grRules

18. ribulose 5-phosphate 3-epimerase, EC 5.1.3.1
   D-ribulose 5-phosphate ⇌ D-xylulose 5-phosphate  (cytoplasm)
   Genes: YALI0C11880g
   Evidence: PMID 9032985
   Note: Reaction included due to orthology and bidirectional BLAST with S. cerevisiae gene, added by getModelFromHomology

19. phosphoglucomutase, EC 5.4.2.2
   D-glucose 6-phosphate ⇌ D-glucose 1-phosphate  (cytoplasm)
   Genes: YALI0E02090g
   Evidence: PMID 18042468, 8119301
   Note: Reaction included due to orthology and bidirectional BLAST with S. cerevisiae gene, added by getModelFromHomology

20. ribokinase, EC 2.7.1.15
   ATP + D-ribose → ADP + H+ + ribose-5-phosphate  (cytoplasm)
   Genes: YALI0B14927g
   Evidence: PMID 1964349
   Note: Reaction curated in iYali4.0

21. ATP:D-Gluconate 6-phosphotransferase, EC 2.7.1.12
   ATP + D-gluconate → 6-phospho-D-gluconate + ADP + H+  (cytoplasm)
   Genes: YALI0F07821g
   Note: Reaction curated by previous model reconstruction (iNL895, iYL619_PCP, etc.)

Genes: YALI0C19085g, YALI0E11671g, YALI0E26004g, YALI0B14927g, YALI0A15972g, YALI0E22649g, YALI0F07711g, YALI0D16357g, YALI0E02090g, YALI0B15598g, YALI0E02244g, YALI0E32351g, YALI0B00836g, YALI0F25047g, YALI0B13552g, YALI0B06941g, YALI0C11880g, YALI0F15587g, YALI0E06479g, YALI0F07821g